Pathway: Oxidative phosphorylation - Mycobacterium tuberculosis variant africanum
KEGG pathway maf00190
Organism: Mycobacterium tuberculosis variant africanum (Prokaryotes > Bacteria > Actinomycetota > Mycobacterium)
Projected from a reference pathway through KEGG orthologs, so not all of it need apply to this organism.
Class: Metabolism > Energy metabolism

[Reactions]
  Succinate + Quinone => Fumarate + Hydroquinone. Quinone + Succinate <=> Hydroquinone + Fumarate (R02164, EC 1.3.5.1). Catalysed by succinate dehydrogenase flavoprotein subunit: MAF_02490, sdhA (MAF_33300); succinate dehydrogenase iron-sulfur subunit: MAF_02480, sdhB (MAF_33310); succinate dehydrogenase cytochrome b subunit: sdhC (MAF_33280); succinate dehydrogenase membrane anchor subunit: sdhD (MAF_33290); succinate dehydrogenase flavoprotein subunit: frdA (MAF_15780); succinate dehydrogenase iron-sulfur subunit: frdB (MAF_15790); succinate dehydrogenase subunit C: frdC (MAF_15800); succinate dehydrogenase subunit D: frdD (MAF_15810).
  Ubiquinone + NADH + H+ => Ubiquinol + NAD+. Ubiquinone + NADH + H+ + 4 H+ <=> Ubiquinol + NAD+ + 4 H+ (R11945, EC 7.1.1.2). Catalysed by NADH-quinone oxidoreductase subunit A: nuoA (MAF_31530); NADH-quinone oxidoreductase subunit B: nuoB (MAF_31540); NADH-quinone oxidoreductase subunit C: nuoC (MAF_31550); NADH-quinone oxidoreductase subunit D: nuoD (MAF_31560); NADH-quinone oxidoreductase subunit E: nuoE (MAF_31570); NADH-quinone oxidoreductase subunit F: nuoF (MAF_31580); NADH-quinone oxidoreductase subunit G: nuoG (MAF_31590); NADH-quinone oxidoreductase subunit H: nuoH (MAF_31600); NADH-quinone oxidoreductase subunit I: nuoI (MAF_31610); NADH-quinone oxidoreductase subunit J: nuoJ (MAF_31620); NADH-quinone oxidoreductase subunit K: nuoK (MAF_31630); NADH-quinone oxidoreductase subunit L: nuoL (MAF_31640); NADH-quinone oxidoreductase subunit M: nuoM (MAF_31650); NADH-quinone oxidoreductase subunit N: nuoN (MAF_31660).

[Other genes on the map]
  ndhA (MAF_03940): putative membrane NADH dehydrogenase NdhA [K03885; EC 1.6.5.9]
  MAF_18340: putative dehydrogenase [K03885; EC 1.6.5.9]
  ndh (MAF_18760): putative NADH dehydrogenase NDH [K03885; EC 1.6.5.9]
  qcrA (MAF_22060): putative Rieske iron-sulfur protein QcrA [K03890; EC 7.1.1.8]
  qcrB (MAF_22070): putative ubiquinol-cytochrome C reductase QcrB (cytochrome B subunit) [K03891; EC 7.1.1.8]
  qcrC (MAF_22050): putative ubiquinol-cytochrome C reductase QcrC (cytochrome C subunit) [K03889; EC 7.1.1.8]
  ctaB (MAF_14730): putative cytochrome C oxidase assembly factor CTAB [K02257; EC 2.5.1.141]
  MAF_22100: putative conserved integral membrane protein [K27109; EC 7.1.1.9]
  ctaE (MAF_22040): putative cytochrome C oxidase (subunit III) CTAE [K02276; EC 7.1.1.9]
  ctaD (MAF_30500): putative cytochrome C oxidase polypeptide I CTAD (cytochrome AA3 SUBUNIT 1) [K02274; EC 7.1.1.9]
  ctaC (MAF_22110): putative transmembrane cytochrome C oxidase (subunit II) CTAC [K02275; EC 7.1.1.9]
  MAF_14780: putative unidentified antibiotic-transport integral membrane ABC transporter [K02259; EC 1.17.99.9]
  cydA (MAF_16350): putative integral membrane cytochrome D ubiquinol oxidase (subunit I) cydA (cytochrome BD-I oxidase subunit I) [K00425; EC 7.1.1.7]
  cydB (MAF_16340): putative integral membrane cytochrome D ubiquinol oxidase (subunit II) cydB (cytochrome BD-I oxidase subunit II) [K00426; EC 7.1.1.7]
  atpA (MAF_13300): putative ATP synthase alpha chain ATPA [K02111; EC 7.1.2.2, 7.2.2.1]
  atpD (MAF_13320): putative ATP synthase beta chain ATPD [K02112; EC 7.1.2.2, 7.2.2.1]
  atpG (MAF_13310): putative ATP synthase GAMMA chain ATPG [K02115]
  atpH (MAF_13290): putative ATP synthase delta chain ATPH [K02109, K02113]
  atpC (MAF_13330): putative ATP synthase epsilon chain ATPC [K02114]
  atpB (MAF_13260): putative ATP synthase A chain ATPB (protein 6) [K02108]
  atpF (MAF_13280): putative ATP synthase B chain ATPF [K02109]
  atpE (MAF_13270): putative ATP synthase C chain ATPE (lipid-binding protein) (dicyclohexylcarbodiimide-binding protein) [K02110]
  ppa (MAF_36350): inorganic pyrophosphatase PPA (pyrophosphate phospho-hydrolase) [K01507; EC 3.6.1.1]
  ppk (MAF_29890): putative polyphosphate kinase PPK (polyphosphoric acid kinase) [K00937; EC 2.7.4.1]
  pvdS (MAF_32440): putative transcriptional regulatory protein PVDS (putative RNA polymerase sigma factor) [K22468; EC 2.7.4.34]

[Modules complete in this genome]
  Fumarate reductase, prokaryotes (M00150)
  NADH:quinone oxidoreductase, prokaryotes (M00144)
  Succinate dehydrogenase, prokaryotes (M00149)
  Cytochrome bc1 complex respiratory unit (M00151)
  Cytochrome c oxidase, prokaryotes (M00155)
  F-type ATPase, prokaryotes and chloroplasts (M00157)
